One subsystem of target_model_Cluster34_linaridin_t1pks (kaist-sbml/gem), a genome-scale metabolic model of an organism or community that the file does not name: 4 reactions and 5 genes.

1. S-aminomethyldihydrolipoylprotein:(6S)-tetrahydrofolate aminomethyltransferase (ammonia-forming)
   Ammonium + 5,10-Methylenetetrahydrofolate + dihydrolipoylprotein <-> S(8)-aminomethyldihydrolipoylprotein + 5,6,7,8-Tetrahydrofolate  (cytoplasm)
   Genes: SAP1_RS20840 or SAP1_RS35800

2. aminoacetone:oxygen oxidoreductase(deaminating)
   methylglyoxal + Ammonium + Hydrogen peroxide <-> H2O + ammonioacetone + O2  (cytoplasm)
   Genes: SAP1_RS11320

3. Ectoine hydro-lyase
   H2O + Ectoine <-> N(gamma)-Acetyldiaminobutyrate  (cytoplasm)
   Genes: SAP1_RS32980

4. acetyl-CoA:L-2,4-diaminobutanoate N4-acetyltransferase
   H+ + Coenzyme A + N(gamma)-Acetyldiaminobutyrate <-> Acetyl-CoA + L-2,4-diazaniumylbutyrate  (cytoplasm)
   Genes: SAP1_RS32990

Subsystem: Glycine, serine and threonine metabolism